One subsystem of Path2Models BMID000000141895, a genome-scale metabolic model of Acinetobacter baumannii (strain 1656-2): 6 reactions and 3 genes.
The model assigns no subsystems; reactions are grouped by the KEGG pathway of their KEGG reaction, so a group may be only a fragment of its pathway. Arrows are two-way because the pipeline did not curate directions.

1. Plasmanylcholine 2-acylhydrolase, EC 3.1.1.4
   1-alkyl-sn-glycero-3-phosphocholine + fatty acid anion ⇌ 2-acyl-1-alkyl-sn-glycero-3-phosphocholine + H2O  (intracellular)
   Genes: ABK1_2497

2. Acyl-CoA:1-alkyl-sn-glycero-3-phosphocholine O-acyltransferase, EC 2.3.1.23, 2.3.1.63
   1-alkyl-sn-glycero-3-phosphocholine + acyl-CoA ⇌ CoA + 2-acyl-1-alkyl-sn-glycero-3-phosphocholine  (intracellular)
   Genes: ABK1_2497

3. Plasmenylethanolamine 2-acylhydrolase, EC 3.1.1.4
   1-(alk-1-enyl)-sn-glycero-3-phosphoethanolamine + fatty acid anion ⇌ 1-(alk-1-enyl)-2-acyl-sn-glycero-3-phosphoethanolamine + H2O  (intracellular)
   Genes: ABK1_2497

4. Plasmenylethanolamine ethanolamine phosphohydrolase, EC 3.1.4.3
   H(+) + phosphoethanolamine + 1-O-(alk-1-enyl)-2-O-acylglycerol ⇌ 1-(alk-1-enyl)-2-acyl-sn-glycero-3-phosphoethanolamine + H2O  (intracellular)
   Genes: ABK1_0075 or ABK1_1487

5. Acyl-CoA:1-alkenylglycerophosphoethanolamine O-acyltransferase, EC 2.3.1.121
   CoA + 1-(alk-1-enyl)-2-acyl-sn-glycero-3-phosphoethanolamine ⇌ acyl-CoA + 1-(alk-1-enyl)-sn-glycero-3-phosphoethanolamine  (intracellular)
   Genes: ABK1_2497

6. R07384, EC 2.7.8.1
   H(+) + 1-(alk-1-enyl)-2-acyl-sn-glycero-3-phosphoethanolamine + CMP ⇌ 1-O-(alk-1-enyl)-2-O-acylglycerol + CDP-ethanolamine(1-)  (intracellular)
   Genes: ABK1_0075 or ABK1_1487

Genes: ABK1_2497, ABK1_0075, ABK1_1487

Subsystem: Ether lipid metabolism